Pathway: Streptomycin biosynthesis - Prochlorococcus marinus MIT 9515
KEGG pathway pmc00521
Organism: Prochlorococcus marinus MIT 9515 (Prokaryotes > Bacteria > Cyanobacteriota > Prochlorococcus)
Projected from a reference pathway through KEGG orthologs, so not all of it need apply to this organism.
Class: Metabolism > Biosynthesis of other secondary metabolites

Streptomycin is an aminocyclitol-aminoglycoside antibiotic produced by Streptomyces griseus. Streptomycin consists of aminocyclitol (streptidine), 6-deoxyhexose (streptose), and N-methyl-L-glucosamine moieties, which are formed by independent biosynthetic pathways. All of the moieties are derived from D-glucose. The streptidine moiety is synthesized via myo-inositol, which is then oxidized at C-1 and transaminated to give scyllo-inosamine. After phosphorylation, the compound is transamidinated by arginine. The same procedure is repeated at the C-3 position. The streptose moiety is made from D-glucose via a dTDP-glucose pathway. The exact biosynthetic route for the N-methyl-L-glucosamine moiety is unknown, though the biosynthetic gene cluster have been proposed.

dTDP-L-Rha biosynthesis, Glc-1P => dTDP-L-Rha (module M00793, partly present):
1) D-Glucose 1-phosphate => dTDP-glucose. dTTP + D-Glucose 1-phosphate <=> Diphosphate + dTDP-glucose (R02328, EC 2.7.7.24). Catalysed by glucose-1-phosphate thymidylyltransferase: rfbA (P9515_14101).
2) dTDP-glucose => dTDP-4-oxo-6-deoxy-D-glucose. dTDP-glucose <=> dTDP-4-oxo-6-deoxy-D-glucose + H2O (R06513, EC 4.2.1.46). Catalysed by dTDP-glucose 4,6-dehydratase: rfbB (P9515_01521).
3) dTDP-4-oxo-6-deoxy-D-glucose <=> dTDP-4-dehydro-beta-L-rhamnose (R06514, EC 5.1.3.13). Catalysed by dTDP-4-dehydrorhamnose 3,5-epimerase: rfbC (P9515_14111).
4) dTDP-4-dehydro-beta-L-rhamnose => dTDP-L-rhamnose. Reaction R02777. No gene is listed for this step.

Further reactions:
* D-Glucose 1-phosphate <=> D-Glucose 6-phosphate (R08639, EC 5.4.2.2). Catalysed by phosphoglucomutase: pgm (P9515_00861).
* 1D-myo-Inositol 3-phosphate => myo-Inositol. 1D-myo-Inositol 3-phosphate + H2O <=> myo-Inositol + Orthophosphate (R01187, EC 3.1.3.25). Catalysed by myo-inositol-1(or 4)-monophosphatase: P9515_01081, suhB (P9515_09811).
* D-Glucose => D-Glucose 6-phosphate. ATP + D-Glucose <=> ADP + D-Glucose 6-phosphate (R00299, EC 2.7.1.2). Catalysed by glucokinase: glk (P9515_06611).
